AGORA2 Lactobacillus paracasei subsp paracasei Lpp225: Butanoate metabolism
Organism: Lactobacillus paracasei subsp paracasei Lpp225
3 reactions and 5 genes.
Reactions are grouped by the subsystem they have in other AGORA2 strains.

1. acetolactate decarboxylase (ACLDC), EC 4.1.1.5
   (S)-2-Acetolactate + H+ → (R)-Acetoin + CO2  (cytoplasm)
   Genes: WP_003566135.1 or LPP225_RS09375

2. Butyrate kinase, reversible (BUTKr), EC 2.7.2.7
   ATP + Butyrate ⇌ ADP + Butanoyl phosphate  (cytoplasm)
   Genes: LPP225_RS13170 or WP_003575106.1

3. succinate-semialdehyde dehydrogenase (NAD), reversible (SSALxr), EC 1.2.1.16, 1.2.1.24
   H2O + NAD+ + Succinic semialdehyde ⇌ 2 H+ + NADH + Succinate  (cytoplasm)
   Genes: LPP225_RS08925